A KEGG organism pathway
Organism: Bifidobacterium breve DSM 20213 = JCM 1192 (Prokaryotes > Bacteria > Actinomycetota > Bifidobacterium)
Projected from a reference pathway through KEGG orthologs, so not all of it need apply to this organism.

Reaction sequence 1:
(1) Acetyl-CoA <=> Acetyl phosphate. Acetyl-CoA + Orthophosphate <=> CoA + Acetyl phosphate (R00230, EC 2.3.1.8). Catalysed by phosphate acetyltransferase: BBBR_0724.
(2) Acetyl phosphate <=> Acetate. ATP + Acetate <=> ADP + Acetyl phosphate (R00315, EC 2.7.2.1). Catalysed by acetate kinase: BBBR_0723.

Further reactions:
Enzyme N6-(dihydrolipoyl)lysine <=> Enzyme N6-(lipoyl)lysine. Enzyme N6-(dihydrolipoyl)lysine + NAD+ <=> Enzyme N6-(lipoyl)lysine + NADH + H+ (R07618, EC 1.8.1.4). Catalysed by dihydrolipoyl dehydrogenase: BBBR_0620.
Phosphoenolpyruvate => Oxaloacetate. Orthophosphate + Oxaloacetate <=> H2O + Phosphoenolpyruvate + CO2 (R00345, EC 4.1.1.31). Catalysed by phosphoenolpyruvate carboxylase: BBBR_0034.
Phosphoenolpyruvate => Pyruvate. ATP + Pyruvate <=> ADP + Phosphoenolpyruvate (R00200, EC 2.7.1.40). Catalysed by pyruvate kinase: BBBR_0709.
Acetyl phosphate => Acetate. Acetyl phosphate + H2O <=> Acetate + Orthophosphate (R00317, EC 3.6.1.7). Catalysed by acylphosphatase: BBBR_1347.
Acetyl-CoA + Formate <=> Pyruvate. Acetyl-CoA + Formate <=> CoA + Pyruvate (R00212, EC 2.3.1.54). Catalysed by formate C-acetyltransferase: BBBR_0755.
Acetyl-CoA => Malonyl-CoA. ATP + Acetyl-CoA + HCO3- <=> ADP + Orthophosphate + Malonyl-CoA (R00742, EC 6.4.1.2). Catalysed by acetyl-CoA/propionyl-CoA/long-chain acyl-CoA carboxylase, biotin carboxylase, biotin carboxyl carrier protein: BBBR_1722.
Acetyl-CoA => alpha-Isopropylmalate. alpha-Isopropylmalate + CoA <=> Acetyl-CoA + 3-Methyl-2-oxobutanoic acid + H2O (R01213, EC 2.3.3.13). Catalysed by 2-isopropylmalate synthase: BBBR_0151.
Phosphoenolpyruvate => Pyruvate. Nucleoside triphosphate + Pyruvate <=> NDP + Phosphoenolpyruvate (R02320, EC 2.7.1.40). Catalysed by pyruvate kinase: BBBR_0709.
(S)-Lactate <=> Pyruvate. (S)-Lactate + NAD+ <=> Pyruvate + NADH + H+ (R00703, EC 1.1.1.27). Catalysed by L-lactate dehydrogenase: BBBR_0947, BBBR_1334.
Acetaldehyde <=> Acetyl-CoA. Acetaldehyde + CoA + NAD+ <=> Acetyl-CoA + NADH + H+ (R00228, EC 1.2.1.10). Catalysed by acetaldehyde dehydrogenase / alcohol dehydrogenase: BBBR_1644.
Acetaldehyde <=> Acetate. Acetaldehyde + NAD+ + H2O <=> Acetate + NADH + H+ (R00710, EC 1.2.1.3). Catalysed by aldehyde dehydrogenase (NAD+): BBBR_0511.
Ethanol <=> Acetaldehyde. Ethanol + NAD+ <=> Acetaldehyde + NADH + H+ (R00754, EC 1.1.1.1). Catalysed by acetaldehyde dehydrogenase / alcohol dehydrogenase: BBBR_1644.
(R)-S-Lactoylglutathione <=> Methylglyoxal. (R)-S-Lactoylglutathione <=> Glutathione + Methylglyoxal (R02530, EC 4.4.1.5). Catalysed by lactoylglutathione lyase: BBBR_1649.

The pathway described above: Pyruvate metabolism - Bifidobacterium breve DSM 20213 = JCM 1192
KEGG pathway bbrd00620
Class: Metabolism > Carbohydrate metabolism

Modules complete in this genome:
Phosphate acetyltransferase-acetate kinase pathway, acetyl-CoA => acetate (M00579)
